Benzoxazinoid biosynthesis in Staphylococcus aureus (strain ED98)
Subsystem of Path2Models BMID000000140730, a genome-scale metabolic model of Staphylococcus aureus (strain ED98). It holds 1 reaction and 1 gene.
The model assigns no subsystems; reactions are grouped by the KEGG pathway of their KEGG reaction, so a group may be only a fragment of its pathway. Arrows are two-way because the pipeline did not curate directions.

1. (1S,2R)-1-C-(indol-3-yl)glycerol 3-phosphate D-glyceraldehyde-3-phosphate-lyase, EC 4.1.2.8, 4.2.1.20
   indole + D-glyceraldehyde 3-phosphate <-> (1S,2R)-1-C-(indol-3-yl)glycerol 3-phosphate(2-)  (intracellular)
   Genes: SAAV_1355